AGORA2 Enterococcus faecalis ATCC 10100: Others
Organism: Enterococcus faecalis ATCC 10100
3 reactions and 6 genes.

1. Trimetaphosphate hydrolase (TMPH)
   H2O + Trimetaphosphate ⇌ H+ + triphosphate(5-)  (cytosol)
   Genes: WP_002389647.1

2. triphosphoribosyl-dephospho-CoA synthase (TPRDPCOAS)
   ATP + Dephospho-CoA + H+ ⇌ Adenine + 2-(5-triphosphoribosyl)-3-dephospho-CoA  (cytosol)
   Genes: WOW_RS14615 or WP_002358353.1 or WP_002356624.1 or WOW_RS11725

3. Peptide-methionine thioredoxin-disulfide S-oxidoreductase (TRDOXOX)
   H2O + Peptide-L-methionine + Oxidized thioredoxin ⇌ Peptide-L-methionine (R)-S-oxide + Reduced thioredoxin  (cytosol)
   Genes: WOW_RS17480